Metabolic pathways - Corynebacterium ureicelerivorans (part 4 of 4)
KEGG pathway cuv01100
Organism: Corynebacterium ureicelerivorans (Prokaryotes > Bacteria > Actinomycetota > Corynebacterium)
The steps and any description are KEGG's general ones. This genome's genes are matched to them by orthology.

Further reactions:
  Inosine <=> Hypoxanthine. Inosine + H2O <=> Hypoxanthine + D-Ribose (R01770, EC 3.2.2.1, 3.2.2.2). Catalysed by purine nucleosidase: CUREI_04815; inosine/uridine nucleosidase: rihB (CUREI_08345).
  IMP <=> Hypoxanthine. IMP + Diphosphate <=> Hypoxanthine + 5-Phospho-alpha-D-ribose 1-diphosphate (R01132, EC 2.4.2.8). Catalysed by hypoxanthine phosphoribosyltransferase: CUREI_09810.
  Dimethylallyl diphosphate <=> tRNA containing 6-isopentenyladenosine. Dimethylallyl diphosphate + tRNA adenine <=> Diphosphate + tRNA containing 6-isopentenyladenosine (R01122, EC 2.5.1.75). Catalysed by tRNA dimethylallyltransferase: CUREI_07120.
  3-Methyl-2-oxobutanoic acid <=> L-Valine. L-Valine + Pyruvate <=> 3-Methyl-2-oxobutanoic acid + L-Alanine (R01215, EC 2.6.1.66). Catalysed by alanine-synthesizing transaminase: CUREI_10270.
  2-Oxobutanoate <=> Propanoyl-CoA. 2-Oxobutanoate + CoA <=> Propanoyl-CoA + Formate (R06987, EC 2.3.1.54). Catalysed by formate C-acetyltransferase: CUREI_06005.
  D-Fructose 1-phosphate <=> Glycerone phosphate. D-Fructose 1-phosphate <=> Glycerone phosphate + D-Glyceraldehyde (R02568, EC 4.1.2.13). Catalysed by fructose-bisphosphate aldolase, class II: CUREI_10045.
  D-Fructose 1-phosphate <=> D-Fructose 1,6-bisphosphate. ATP + D-Fructose 1-phosphate <=> ADP + D-Fructose 1,6-bisphosphate (R13203, EC 2.7.1.56). Catalysed by 1-phosphofructokinase: CUREI_07075.
  D-Fructose <=> D-Fructose 1-phosphate. Protein N(pi)-phospho-L-histidine + D-Fructose <=> Protein histidine + D-Fructose 1-phosphate (R03232, EC 2.7.1.202). Catalysed by fructose PTS system EIIBC or EIIC component: CUREI_07080.
  beta-D-Glucose <=> beta-D-Glucose 6-phosphate. ATP + beta-D-Glucose <=> ADP + beta-D-Glucose 6-phosphate (R01600, EC 2.7.1.2). Catalysed by glucokinase: CUREI_08010.
  beta-D-Glucose <=> beta-D-Glucose 6-phosphate. Polyphosphate + beta-D-Glucose <=> Polyphosphate + beta-D-Glucose 6-phosphate (R02187, EC 2.7.1.63). Catalysed by polyphosphate glucokinase: CUREI_06965.
  CTP <=> CMP. CTP + H2O <=> CMP + Diphosphate (R00515, EC 3.6.1.-). Catalysed by nucleoside triphosphate pyrophosphatase: CUREI_02295.
  CMP <=> Cytidine. CMP + H2O <=> Cytidine + Orthophosphate (R00511, EC 3.1.3.5). Catalysed by 5'-nucleotidase: CUREI_06715; 5'-nucleotidase: CUREI_08305.
  Uridine <=> Uracil. Uridine + H2O <=> Uracil + D-Ribose (R01080, EC 3.2.2.3). Catalysed by inosine/uridine nucleosidase: rihB.
  CDP <=> CMP. ATP + CMP <=> ADP + CDP (R00512, EC 2.7.4.25). Catalysed by CMP/dCMP kinase: CUREI_05880.
  dCTP <=> dUTP. dCTP + H2O <=> dUTP + Ammonia (R02325, EC 3.5.4.13). Catalysed by dCTP deaminase: CUREI_10280.
  dUDP <=> dUMP. ATP + dUMP <=> ADP + dUDP (R02098, EC 2.7.4.9). Catalysed by dTMP kinase: CUREI_02430.
  L-Serine <=> Dehydroalanine. L-Serine <=> Dehydroalanine + H2O (R00590, EC 4.3.1.17). Catalysed by L-serine dehydratase: CUREI_06695.
  L-Serine <=> 5,10-Methylenetetrahydromethanopterin. L-Serine + 5,6,7,8-Tetrahydromethanopterin <=> 5,10-Methylenetetrahydromethanopterin + Glycine + H2O (R09099, EC 2.1.2.1). Catalysed by glycine hydroxymethyltransferase: CUREI_04205.
  Chitobiose <=> N-Acetyl-D-glucosamine. Chitobiose + H2O <=> 2 N-Acetyl-D-glucosamine (R00022, EC 3.2.1.52). Catalysed by beta-N-acetylhexosaminidase: CUREI_10310.
  Uroporphyrinogen I <=> Coproporphyrinogen I. Uroporphyrinogen I <=> Coproporphyrinogen I + 4 CO2 (R04972, EC 4.1.1.37). Catalysed by uroporphyrinogen decarboxylase: CUREI_01110.
  Protoporphyrin <=> Magnesium protoporphyrin. ATP + Protoporphyrin + Magnesium cation + H2O <=> ADP + Orthophosphate + Magnesium protoporphyrin + 2 H+ (R03877, EC 6.6.1.1). Catalysed by magnesium chelatase subunit I: CUREI_04490.
  Heme <=> Heme O. Heme + H2O + trans,trans-Farnesyl diphosphate <=> Heme O + Diphosphate (R07411, EC 2.5.1.141). Catalysed by heme o synthase: CUREI_06400.
  Heme O <=> Heme A. Heme O + H2O + 2 Acceptor <=> Heme A + 2 Reduced acceptor (R07412, EC 1.17.99.9). Catalysed by heme a synthase: CUREI_06390.
  Hydroxyproline <=> L-1-Pyrroline-3-hydroxy-5-carboxylate. Hydroxyproline + NAD+ <=> L-1-Pyrroline-3-hydroxy-5-carboxylate + NADH + H+ (R03291, EC 1.5.1.2). Catalysed by pyrroline-5-carboxylate reductase: CUREI_01045.
  Hydroxyproline <=> L-1-Pyrroline-3-hydroxy-5-carboxylate. Hydroxyproline + NADP+ <=> L-1-Pyrroline-3-hydroxy-5-carboxylate + NADPH + H+ (R03293, EC 1.5.1.2). Catalysed by pyrroline-5-carboxylate reductase: CUREI_01045.
  alpha-D-Ribose 1-phosphate <=> D-Ribose 5-phosphate (R01057, EC 5.4.2.2). Catalysed by phosphoglucomutase: CUREI_09275.
  UMP <=> UTP. UTP + H2O <=> UMP + Diphosphate (R00662, EC 3.6.1.-). Catalysed by nucleoside triphosphate pyrophosphatase: CUREI_02295.
  UMP <=> Uridine. UMP + H2O <=> Uridine + Orthophosphate (R00963, EC 3.1.3.5). Catalysed by 5'-nucleotidase: CUREI_06715; 5'-nucleotidase: CUREI_08305.
  UMP <=> Uracil. UMP + Diphosphate <=> Uracil + 5-Phospho-alpha-D-ribose 1-diphosphate (R00966, EC 2.4.2.9). Catalysed by uracil phosphoribosyltransferase: CUREI_02205; pyrimidine operon attenuation protein / uracil phosphoribosyltransferase: CUREI_06585.
  Thiamin diphosphate <=> Thiamin monophosphate. Thiamin diphosphate + H2O <=> Thiamin monophosphate + Orthophosphate (R00615, EC 3.6.1.-). Catalysed by ribosome biogenesis GTPase / thiamine phosphate phosphatase: CUREI_02480.
  Thiamin diphosphate <=> Thiamin triphosphate. Thiamin diphosphate + ADP <=> Thiamin triphosphate + AMP (R11319, EC 2.7.4.3). Catalysed by adenylate kinase: CUREI_01730.
  Inositol 1-phosphate <=> myo-Inositol. Inositol 1-phosphate + H2O <=> myo-Inositol + Orthophosphate (R01185, EC 3.1.3.25). Catalysed by myo-inositol-1(or 4)-monophosphatase: CUREI_07710.
  1-Phosphatidyl-D-myo-inositol <=> Phosphatidyl-myo-inositol monomannoside. GDP-D-mannose + 1-Phosphatidyl-D-myo-inositol <=> GDP + Phosphatidyl-myo-inositol monomannoside (R12038, EC 2.4.1.345). Catalysed by phosphatidyl-myo-inositol alpha-mannosyltransferase: CUREI_06770.
  Triacylated phosphatidyl-myo-inositol monomannoside <=> Triacylated phosphatidyl-myo-inositol dimannoside. GDP-D-mannose + Triacylated phosphatidyl-myo-inositol monomannoside <=> GDP + Triacylated phosphatidyl-myo-inositol dimannoside (R12041, EC 2.4.1.346). Catalysed by phosphatidyl-myo-inositol dimannoside synthase: CUREI_08015.
  Phosphatidyl-myo-inositol monomannoside <=> Phosphatidyl-myo-inositol dimannoside. GDP-D-mannose + Phosphatidyl-myo-inositol monomannoside <=> GDP + Phosphatidyl-myo-inositol dimannoside (R12040, EC 2.4.1.346). Catalysed by phosphatidyl-myo-inositol dimannoside synthase: CUREI_08015.
  2-Polyprenyl-6-methoxy-1,4-benzoquinone <=> 2-Polyprenyl-3-methyl-6-methoxy-1,4-benzoquinone. 2-Polyprenyl-6-methoxy-1,4-benzoquinone + S-Adenosyl-L-methionine <=> 2-Polyprenyl-3-methyl-6-methoxy-1,4-benzoquinone + S-Adenosyl-L-homocysteine (R08774). Catalysed by demethylmenaquinone methyltransferase / 2-methoxy-6-polyprenyl-1,4-benzoquinol methylase: CUREI_01420.
  meso-2,6-Diaminoheptanedioate <=> UDP-N-acetylmuramoyl-L-alanyl-gamma-D-glutamyl-meso-2,6-diaminopimelate. ATP + UDP-N-acetylmuramoyl-L-alanyl-D-glutamate + meso-2,6-Diaminoheptanedioate <=> ADP + Orthophosphate + UDP-N-acetylmuramoyl-L-alanyl-gamma-D-glutamyl-meso-2,6-diaminopimelate (R02788, EC 6.3.2.13). Catalysed by UDP-N-acetylmuramoyl-L-alanyl-D-glutamate--2,6-diaminopimelate ligase: CUREI_07930.
  UDP-N-acetylmuramoyl-L-alanyl-gamma-D-glutamyl-meso-2,6-diaminopimelate <=> UDP-N-acetylmuramoyl-L-alanyl-D-glutamyl-6-carboxy-L-lysyl-D-alanyl-D-alanine. ATP + UDP-N-acetylmuramoyl-L-alanyl-gamma-D-glutamyl-meso-2,6-diaminopimelate + D-Alanyl-D-alanine <=> ADP + Orthophosphate + UDP-N-acetylmuramoyl-L-alanyl-D-glutamyl-6-carboxy-L-lysyl-D-alanyl-D-alanine (R04617, EC 6.3.2.10). Catalysed by UDP-N-acetylmuramoyl-tripeptide--D-alanyl-D-alanine ligase: CUREI_07925.
  UDP-N-acetylmuramoyl-L-alanyl-D-glutamyl-6-carboxy-L-lysyl-D-alanyl-D-alanine <=> Undecaprenyl-diphospho-N-acetylmuramoyl-L-alanyl-D-glutamyl-meso-2,6-diaminopimeloyl-D-alanyl-D-alanine. UDP-N-acetylmuramoyl-L-alanyl-D-glutamyl-6-carboxy-L-lysyl-D-alanyl-D-alanine + di-trans,poly-cis-Undecaprenyl phosphate <=> UMP + Undecaprenyl-diphospho-N-acetylmuramoyl-L-alanyl-D-glutamyl-meso-2,6-diaminopimeloyl-D-alanyl-D-alanine (R05630, EC 2.7.8.13). Catalysed by phospho-N-acetylmuramoyl-pentapeptide-transferase: CUREI_07920.
  Undecaprenyl-diphospho-N-acetylmuramoyl-L-alanyl-D-glutamyl-meso-2,6-diaminopimeloyl-D-alanyl-D-alanine <=> Undecaprenyl-diphospho-N-acetylmuramoyl-(N-acetylglucosamine)-L-alanyl-D-glutamyl-meso-2,6-diaminopimeloyl-D-alanyl-D-alanine. Undecaprenyl-diphospho-N-acetylmuramoyl-L-alanyl-D-glutamyl-meso-2,6-diaminopimeloyl-D-alanyl-D-alanine + UDP-N-acetyl-alpha-D-glucosamine <=> Undecaprenyl-diphospho-N-acetylmuramoyl-(N-acetylglucosamine)-L-alanyl-D-glutamyl-meso-2,6-diaminopimeloyl-D-alanyl-D-alanine + UDP (R05032, EC 2.4.1.227). Catalysed by UDP-N-acetylglucosamine--N-acetylmuramyl-(pentapeptide) pyrophosphoryl-undecaprenol N-acetylglucosamine transferase: CUREI_07905.
  Sucrose <=> D-Glucose + D-Fructose. Sucrose + H2O <=> D-Fructose + D-Glucose (R00801, EC 3.2.1.26). Catalysed by beta-fructofuranosidase: CUREI_04730.
  UDP-glucose <=> alpha,alpha'-Trehalose 6-phosphate. UDP-glucose + alpha-D-Glucose 6-phosphate <=> UDP + alpha,alpha'-Trehalose 6-phosphate (R02737, EC 2.4.1.15). Catalysed by trehalose 6-phosphate synthase: CUREI_09640.
  alpha,alpha'-Trehalose 6-phosphate <=> alpha,alpha-Trehalose. alpha,alpha'-Trehalose 6-phosphate + H2O <=> alpha,alpha-Trehalose + Orthophosphate (R02778, EC 3.1.3.12). Catalysed by trehalose 6-phosphate phosphatase: CUREI_09650.
  O-Succinyl-L-homoserine <=> 2-Oxobutanoate. O-Succinyl-L-homoserine + H2O <=> 2-Oxobutanoate + Succinate + Ammonia (R00999, EC 2.5.1.48). Catalysed by cystathionine gamma-synthase: CUREI_09015.
  O-Succinyl-L-homoserine <=> L-Homocysteine. O-Succinyl-L-homoserine + Hydrogen sulfide <=> L-Homocysteine + Succinate (R01288, EC 2.5.1.48). Catalysed by cystathionine gamma-synthase: CUREI_09015.
  Phenylacetyl-CoA <=> Phenylacetic acid. Phenylacetyl-CoA + H2O <=> Phenylacetic acid + CoA (R09840, EC 3.1.2.-). Catalysed by acyl-CoA thioesterase: CUREI_04065.
  Formylanthranilate <=> Anthranilate. Formylanthranilate + H2O <=> Formate + Anthranilate (R00988, EC 3.5.1.9). Catalysed by arylformamidase: CUREI_00590.
  Nicotinate D-ribonucleotide <=> Nicotinate. Nicotinate D-ribonucleotide + Diphosphate + ADP + Orthophosphate <=> Nicotinate + 5-Phospho-alpha-D-ribose 1-diphosphate + ATP + H2O + H+ (R01724, EC 6.3.4.21). Catalysed by nicotinate phosphoribosyltransferase: CUREI_09190.
  Nicotinate <=> Nicotinamide. Nicotinamide + H2O <=> Nicotinate + Ammonia (R01268, EC 3.5.1.19). Catalysed by nicotinamidase/pyrazinamidase: CUREI_09115.
  Nicotinate D-ribonucleotide <=> Nicotinate D-ribonucleoside. Nicotinate D-ribonucleotide + H2O <=> Nicotinate D-ribonucleoside + Orthophosphate (R03346, EC 3.1.3.5). Catalysed by 5'-nucleotidase: CUREI_06715; 5'-nucleotidase: CUREI_08305.
  NAD+ <=> NADP+. ATP + NAD+ <=> ADP + NADP+ (R00104, EC 2.7.1.23). Catalysed by NAD+ kinase: CUREI_05830.
  NAD+ <=> Nicotinamide. NAD+ + Histone N6-acetyl-L-lysine + H2O <=> Nicotinamide + Histone-L-lysine + O-Acetyl-ADP-ribose + H+ (R10633, EC 2.3.1.286). Catalysed by NAD-dependent protein deacetylase/lipoamidase: CUREI_07400.
  NAD+ <=> Nicotinamide. NAD+ + Protein N6-acetyl-L-lysine + H2O <=> Nicotinamide + Protein lysine + O-Acetyl-ADP-ribose + H+ (R10634, EC 2.3.1.286). Catalysed by NAD-dependent protein deacetylase/lipoamidase: CUREI_07400.
  dGDP <=> dGTP. dGTP + Pyruvate <=> dGDP + Phosphoenolpyruvate (R01858, EC 2.7.1.40). Catalysed by pyruvate kinase: CUREI_07690.
  dGDP <=> dGMP. ATP + dGMP <=> ADP + dGDP (R02090, EC 2.7.4.8). Catalysed by guanylate kinase: CUREI_06550.
  dCDP <=> dCMP. ATP + dCMP <=> ADP + dCDP (R01665, EC 2.7.4.25). Catalysed by CMP/dCMP kinase: CUREI_05880.
  L-Alanine <=> D-Alanine (R00401, EC 5.1.1.1). Catalysed by alanine racemase: CUREI_01865.
  Indole <=> L-Tryptophan. L-Serine + Indole <=> L-Tryptophan + H2O (R00674, EC 4.2.1.20). Catalysed by tryptophan synthase alpha chain: CUREI_11305; tryptophan synthase beta chain: CUREI_11300.
  Pyridoxamine phosphate <=> Pyridoxamine. ATP + Pyridoxamine <=> ADP + Pyridoxamine phosphate (R02493, EC 2.7.1.35). Catalysed by pyridoxine kinase: CUREI_08595.
  O-Phospho-L-serine <=> L-Cysteine. O-Phospho-L-serine + Hydrogen sulfide <=> L-Cysteine + Orthophosphate (R07274, EC 2.5.1.47). Catalysed by cysteine synthase: CUREI_09340.
  dTTP <=> dTMP. dTTP + H2O <=> dTMP + Diphosphate (R11323, EC 3.6.1.-). Catalysed by nucleoside triphosphate pyrophosphatase: CUREI_02295.
  Thymidine <=> dTMP. dTMP + H2O <=> Thymidine + Orthophosphate (R01569, EC 3.1.3.5). Catalysed by 5'-nucleotidase: CUREI_06715; 5'-nucleotidase: CUREI_08305.
  7,8-Diaminononanoate <=> 8-Amino-7-(carboxyamino)nonanoate. 7,8-Diaminononanoate + CO2 <=> 8-Amino-7-(carboxyamino)nonanoate (R12933, EC 6.3.3.3). Catalysed by dethiobiotin synthetase: CUREI_04005.
  Biotin <=> Biotinyl-5'-AMP. ATP + Biotin <=> Diphosphate + Biotinyl-5'-AMP (R01074, EC 6.3.4.15). Catalysed by BirA family transcriptional regulator, biotin operon repressor / biotin---[acetyl-CoA-carboxylase] ligase: CUREI_02325.
  Biotinyl-5'-AMP <=> Holo-[carboxylase]. Biotinyl-5'-AMP + Apo-[carboxylase] <=> AMP + Holo-[carboxylase] (R05145, EC 6.3.4.15). Catalysed by BirA family transcriptional regulator, biotin operon repressor / biotin---[acetyl-CoA-carboxylase] ligase: CUREI_02325.
  Urea <=> HCO3-. Urea + 2 H2O <=> HCO3- + 2 Ammonia (R13420, EC 3.5.1.5). Catalysed by urease subunit alpha: ureC (CUREI_02650); urease subunit beta: CUREI_02645; urease subunit gamma: CUREI_02640.
  HCO3- <=> CO2. HCO3- + H+ <=> CO2 + H2O (R10092, EC 4.2.1.1). Catalysed by carbonic anhydrase: CUREI_09720.
  ADP-glucose <=> alpha-Maltose 1-phosphate. ADP-glucose + D-Glucose 1-phosphate <=> ADP + alpha-Maltose 1-phosphate (R11530, EC 2.4.1.342). Catalysed by alpha-maltose-1-phosphate synthase: CUREI_04735.
  alpha-Maltose 1-phosphate <=> Amylose. alpha-Maltose 1-phosphate + Amylose(n) <=> Orthophosphate + Amylose(n+2) (R09994, EC 2.4.99.16). Catalysed by starch synthase (maltosyl-transferring): CUREI_05115.
  Maltose <=> D-Glucose. Amylose + n D-Glucose <=> n Maltose (R05196, EC 2.4.1.25). Catalysed by 4-alpha-glucanotransferase: CUREI_08650.
  Tetrahydrobiopterin <=> 7,8-Dihydrobiopterin. Tetrahydrobiopterin + NADP+ <=> 7,8-Dihydrobiopterin + NADPH + H+ (R11765, EC 1.5.1.3). Catalysed by dihydrofolate reductase: CUREI_03590.
  5-Oxoproline <=> L-Glutamate. ATP + 5-Oxoproline + 2 H2O <=> ADP + Orthophosphate + L-Glutamate (R00251, EC 3.5.2.9). Catalysed by 5-oxoprolinase (ATP-hydrolysing) subunit A: CUREI_03900.
  Propanoate <=> Propanoyl phosphate. ATP + Propanoate <=> ADP + Propanoyl phosphate (R01353, EC 2.7.2.1). Catalysed by acetate kinase: CUREI_10010.
  D-Tagatose 6-phosphate <=> D-Tagatose 1,6-bisphosphate. D-Tagatose 6-phosphate + ATP <=> D-Tagatose 1,6-bisphosphate + ADP (R03236, EC 2.7.1.11). Catalysed by ATP-dependent phosphofructokinase / diphosphate-dependent phosphofructokinase: CUREI_05235.
  myo-Inositol 4-phosphate <=> myo-Inositol. myo-Inositol 4-phosphate + H2O <=> myo-Inositol + Orthophosphate (R01186, EC 3.1.3.25). Catalysed by myo-inositol-1(or 4)-monophosphatase: CUREI_07710.
  Glycerone <=> Glycerol. Glycerol + NAD+ <=> Glycerone + NADH + H+ (R01034, EC 1.1.1.6). Catalysed by glycerol dehydrogenase: CUREI_05005.
  5-Hydroxy-N-formylkynurenine <=> 5-Hydroxykynurenine. 5-Hydroxy-N-formylkynurenine + H2O <=> 5-Hydroxykynurenine + Formate (R04911, EC 3.5.1.9). Catalysed by arylformamidase: CUREI_00590.
  3'-Phosphoadenylyl sulfate <=> Adenylyl sulfate. 3'-Phosphoadenylyl sulfate + H2O <=> Adenylyl sulfate + Orthophosphate (R00508, EC 3.1.3.7). Catalysed by 3'(2'), 5'-bisphosphate nucleotidase: CUREI_03600; bifunctional oligoribonuclease and PAP phosphatase NrnA: CUREI_07340.
  UDP-L-arabinose <=> UDP-L-arabinofuranose (R09009, EC 5.4.99.9). Catalysed by UDP-galactopyranose mutase: CUREI_10530.
  Raffinose <=> Melibiose. Raffinose + H2O <=> Melibiose + D-Fructose (R02410, EC 3.2.1.26). Catalysed by beta-fructofuranosidase: CUREI_04730.
  Stachyose <=> D-Gal alpha 1->6D-Gal alpha 1->6D-Glucose. Stachyose + H2O <=> D-Gal alpha 1->6D-Gal alpha 1->6D-Glucose + D-Fructose (R03635, EC 3.2.1.26). Catalysed by beta-fructofuranosidase: CUREI_04730.
  sn-Glycerol 3-phosphate <=> Glycerol. sn-Glycerol 3-phosphate + H2O <=> Glycerol + Orthophosphate (R00841, EC 3.1.3.21). Catalysed by glycerol-1-phosphatase: CUREI_05815.
  sn-Glycerol 3-phosphate <=> Glycerone phosphate. sn-Glycerol 3-phosphate + NAD+ <=> Glycerone phosphate + NADH + H+ (R00842, EC 1.1.1.94). Catalysed by glycerol-3-phosphate dehydrogenase (NAD(P)+): CUREI_05495.
  sn-Glycerol 3-phosphate <=> Glycerone phosphate. sn-Glycerol 3-phosphate + NADP+ <=> Glycerone phosphate + NADPH + H+ (R00844, EC 1.1.1.94). Catalysed by glycerol-3-phosphate dehydrogenase (NAD(P)+): CUREI_05495.
  CDP-diacylglycerol <=> Phosphatidylglycerophosphate. CDP-diacylglycerol + sn-Glycerol 3-phosphate <=> CMP + Phosphatidylglycerophosphate (R01801, EC 2.7.8.5). Catalysed by CDP-diacylglycerol---glycerol-3-phosphate 3-phosphatidyltransferase: CUREI_07205.
  Cardiolipin <=> Phosphatidylglycerol. 2 Phosphatidylglycerol <=> Cardiolipin + Glycerol (R07390, EC 2.7.8.-). Catalysed by cardiolipin synthase A/B: CUREI_09945.
  D-Glucose 6-phosphate <=> D-Glucose. ATP + D-Glucose <=> ADP + D-Glucose 6-phosphate (R00299, EC 2.7.1.2). Catalysed by glucokinase: CUREI_08010.
  D-Glucose 6-phosphate <=> D-Fructose 6-phosphate (R00771, EC 5.3.1.9). Catalysed by glucose-6-phosphate isomerase: CUREI_03635.
  Glutathione <=> Cys-Gly. Glutathione + H2O <=> Cys-Gly + L-Glutamate (R00494, EC 3.4.19.13). Catalysed by gamma-glutamyltranspeptidase / glutathione hydrolase: CUREI_03570.
  Cys-Gly <=> Glycine + L-Cysteine. Cys-Gly + H2O <=> L-Cysteine + Glycine (R00899, EC 3.4.11.1, 3.4.11.2). Catalysed by leucyl aminopeptidase: CUREI_08095; aminopeptidase N: CUREI_09010.
  Glutathione <=> (5-L-Glutamyl)-L-amino acid. Glutathione + L-Amino acid <=> Cys-Gly + (5-L-Glutamyl)-L-amino acid (R01262, EC 2.3.2.2). Catalysed by gamma-glutamyltranspeptidase / glutathione hydrolase: CUREI_03570.
  R-S-Glutathione <=> R-S-Cysteinylglycine. R-S-Glutathione + H2O <=> R-S-Cysteinylglycine + L-Glutamate (R03916, EC 2.3.2.2). Catalysed by gamma-glutamyltranspeptidase / glutathione hydrolase: CUREI_03570.
  R-S-Cysteinylglycine <=> S-Substituted L-cysteine. R-S-Cysteinylglycine + H2O <=> S-Substituted L-cysteine + Glycine (R04951, EC 3.4.11.1, 3.4.11.2). Catalysed by leucyl aminopeptidase: CUREI_08095; aminopeptidase N: CUREI_09010.
  Nitroalkane <=> Nitrite. Ethylnitronate + Oxygen + Reduced FMN <=> Acetaldehyde + Nitrite + FMN + H2O (R00025, EC 1.13.12.16). Catalysed by nitronate monooxygenase: CUREI_04030.
  L-Asparagine <=> L-Aspartate. L-Asparagine + H2O <=> L-Aspartate + Ammonia (R00485, EC 3.5.1.1). Catalysed by L-asparaginase: CUREI_07845.
  L-Asparagine <=> L-Aspartate. ATP + L-Aspartate + L-Glutamine + H2O <=> AMP + Diphosphate + L-Asparagine + L-Glutamate (R00578, EC 6.3.5.4). Catalysed by asparagine synthase (glutamine-hydrolysing): CUREI_08065.
  ITP <=> IMP. ITP + H2O <=> IMP + Diphosphate (R00720, EC 3.6.1.66). Catalysed by XTP/dITP diphosphohydrolase: CUREI_09150.
  ITP <=> IDP. ATP + IDP <=> ADP + ITP (R00722, EC 2.7.4.6). Catalysed by nucleoside-diphosphate kinase: CUREI_08850.
  2-(alpha-Hydroxyethyl)thiamine diphosphate <=> Acetaldehyde. Acetaldehyde + Thiamin diphosphate <=> 2-(alpha-Hydroxyethyl)thiamine diphosphate (R00755, EC 4.1.1.1). Catalysed by pyruvate decarboxylase: CUREI_09450.
  D-Ribose <=> D-Ribose 5-phosphate. ATP + D-Ribose <=> ADP + D-Ribose 5-phosphate (R01051, EC 2.7.1.15). Catalysed by ribokinase: CUREI_08720.
  Deoxycytidine <=> dCMP. dCMP + H2O <=> Deoxycytidine + Orthophosphate (R01664, EC 3.1.3.5). Catalysed by 5'-nucleotidase: CUREI_06715; 5'-nucleotidase: CUREI_08305.
  (R)-S-Lactoylglutathione <=> (R)-Lactate. (R)-S-Lactoylglutathione + H2O <=> Glutathione + (R)-Lactate (R01736, EC 3.1.2.6). Catalysed by hydroxyacylglutathione hydrolase: CUREI_06705.
  O-Acetyl-L-homoserine <=> L-Homoserine. Acetyl-CoA + L-Homoserine <=> CoA + O-Acetyl-L-homoserine (R01776, EC 2.3.1.31). Catalysed by homoserine O-acetyltransferase/O-succinyltransferase: CUREI_02085.
  O-Acetyl-L-homoserine <=> L-Homocysteine. O-Acetyl-L-homoserine + Thiosulfate + Thioredoxin + H+ <=> L-Homocysteine + Sulfite + Thioredoxin disulfide + Acetate (R02026). Catalysed by cystathionine gamma-synthase: CUREI_09015.
  (S)-Lactaldehyde <=> Methylglyoxal. (S)-Lactaldehyde + NAD+ <=> Methylglyoxal + NADH + H+ (R10715, EC 1.1.1.6). Catalysed by glycerol dehydrogenase: CUREI_05005.
  Nicotinamide-beta-riboside <=> Nicotinamide D-ribonucleotide. Nicotinamide D-ribonucleotide + H2O <=> Nicotinamide-beta-riboside + Orthophosphate (R02323, EC 3.1.3.5). Catalysed by 5'-nucleotidase: CUREI_06715; 5'-nucleotidase: CUREI_08305.
  Nicotinamide D-ribonucleotide <=> NAD+. ATP + Nicotinamide D-ribonucleotide <=> Diphosphate + NAD+ (R00137, EC 2.7.7.18). Catalysed by nicotinate-nucleotide adenylyltransferase: CUREI_08800.
  Nicotinamide D-ribonucleotide <=> Nicotinate D-ribonucleotide. Nicotinamide D-ribonucleotide + H2O <=> Nicotinate D-ribonucleotide + Ammonia (R02322, EC 3.5.1.42). Catalysed by nicotinamide-nucleotide amidase: CUREI_07200.
  Deoxyuridine <=> dUMP. dUMP + H2O <=> Deoxyuridine + Orthophosphate (R02102, EC 3.1.3.5). Catalysed by 5'-nucleotidase: CUREI_06715; 5'-nucleotidase: CUREI_08305.
  beta-D-Fructose 6-phosphate <=> alpha-D-Glucose 6-phosphate. alpha-D-Glucose 6-phosphate <=> beta-D-Fructose 6-phosphate (R02740, EC 5.3.1.9). Catalysed by glucose-6-phosphate isomerase: CUREI_03635.
  2-Deoxy-D-ribose 5-phosphate <=> Deoxyribose. 2-Deoxy-D-ribose 5-phosphate + ADP <=> Deoxyribose + ATP (R02750, EC 2.7.1.15). Catalysed by ribokinase: CUREI_08720.
  UDP-N-acetylmuramoyl-L-alanine <=> UDP-N-acetylmuramoyl-L-alanyl-D-glutamate. ATP + UDP-N-acetylmuramoyl-L-alanine + D-Glutamate <=> ADP + Orthophosphate + UDP-N-acetylmuramoyl-L-alanyl-D-glutamate (R02783, EC 6.3.2.9). Catalysed by UDP-N-acetylmuramoylalanine--D-glutamate ligase: murD (CUREI_07915).
  UDP-N-acetylmuramoyl-L-alanyl-gamma-D-glutamyl-L-lysine <=> UDPMurNAc(oyl-L-Ala-D-gamma-Glu-L-Lys-D-Ala-D-Ala). ATP + UDP-N-acetylmuramoyl-L-alanyl-gamma-D-glutamyl-L-lysine + D-Alanyl-D-alanine <=> ADP + Orthophosphate + UDPMurNAc(oyl-L-Ala-D-gamma-Glu-L-Lys-D-Ala-D-Ala) (R04573, EC 6.3.2.10). Catalysed by UDP-N-acetylmuramoyl-tripeptide--D-alanyl-D-alanine ligase: CUREI_07925.
  UDPMurNAc(oyl-L-Ala-D-gamma-Glu-L-Lys-D-Ala-D-Ala) <=> MurAc(oyl-L-Ala-D-gamma-Glu-L-Lys-D-Ala-D-Ala)-diphospho-undecaprenol. UDPMurNAc(oyl-L-Ala-D-gamma-Glu-L-Lys-D-Ala-D-Ala) + di-trans,poly-cis-Undecaprenyl phosphate <=> UMP + MurAc(oyl-L-Ala-D-gamma-Glu-L-Lys-D-Ala-D-Ala)-diphospho-undecaprenol (R05629, EC 2.7.8.13). Catalysed by phospho-N-acetylmuramoyl-pentapeptide-transferase: CUREI_07920.
  MurAc(oyl-L-Ala-D-gamma-Glu-L-Lys-D-Ala-D-Ala)-diphospho-undecaprenol <=> Undecaprenyl-diphospho-N-acetylmuramoyl-(N-acetylglucosamine)-L-alanyl-gamma-D-glutamyl-L-lysyl-D-alanyl-D-alanine. MurAc(oyl-L-Ala-D-gamma-Glu-L-Lys-D-Ala-D-Ala)-diphospho-undecaprenol + UDP-N-acetyl-alpha-D-glucosamine <=> Undecaprenyl-diphospho-N-acetylmuramoyl-(N-acetylglucosamine)-L-alanyl-gamma-D-glutamyl-L-lysyl-D-alanyl-D-alanine + UDP (R05662, EC 2.4.1.227). Catalysed by UDP-N-acetylglucosamine--N-acetylmuramyl-(pentapeptide) pyrophosphoryl-undecaprenol N-acetylglucosamine transferase: CUREI_07905.
  Undecaprenyl-diphospho-N-acetylmuramoyl-(N-acetylglucosamine)-L-alanyl-gamma-D-glutamyl-L-lysyl-D-alanyl-D-alanine <=> Undecaprenyl-diphospho-N-acetylmuramoyl-(N-acetylglucosamine)-L-alanyl-D-isoglutaminyl-L-lysyl-D-alanyl-D-alanine. ATP + Undecaprenyl-diphospho-N-acetylmuramoyl-(N-acetylglucosamine)-L-alanyl-gamma-D-glutamyl-L-lysyl-D-alanyl-D-alanine + Ammonia <=> ADP + Orthophosphate + Undecaprenyl-diphospho-N-acetylmuramoyl-(N-acetylglucosamine)-L-alanyl-D-isoglutaminyl-L-lysyl-D-alanyl-D-alanine (R05030, EC 6.3.5.13). Catalysed by lipid II isoglutaminyl synthase (glutamine-hydrolysing): CUREI_00595; lipid II isoglutaminyl synthase (glutamine-hydrolysing): CUREI_00600.
  XTP <=> Xanthosine 5'-phosphate. XTP + H2O <=> Xanthosine 5'-phosphate + Diphosphate (R02720, EC 3.6.1.66). Catalysed by XTP/dITP diphosphohydrolase: CUREI_09150.
  Pantetheine <=> Pantetheine 4'-phosphate. ATP + Pantetheine <=> ADP + Pantetheine 4'-phosphate (R02971, EC 2.7.1.33). Catalysed by type I pantothenate kinase: CUREI_04200.
  3-Mercaptolactate <=> Mercaptopyruvate. 3-Mercaptolactate + NAD+ <=> Mercaptopyruvate + NADH + H+ (R03104, EC 1.1.1.27). Catalysed by L-lactate dehydrogenase: ldh.
  UDP-N-acetylmuramoyl-L-alanine <=> UDP-N-acetylmuramate. ATP + UDP-N-acetylmuramate + L-Alanine <=> ADP + Orthophosphate + UDP-N-acetylmuramoyl-L-alanine (R03193, EC 6.3.2.8). Catalysed by UDP-N-acetylmuramate--alanine ligase: CUREI_07900.
  O-Acetyl-L-homoserine <=> L-Cystathionine. O-Acetyl-L-homoserine + L-Cysteine <=> L-Cystathionine + Acetate (R03217, EC 2.5.1.48). Catalysed by cystathionine gamma-synthase: CUREI_09015.
  Carbamate <=> Carbamoyl phosphate. ATP + Carbamate <=> ADP + Carbamoyl phosphate (R01395, EC 6.3.5.5). Catalysed by carbamoyl-phosphate synthase large subunit: carB; carbamoyl-phosphate synthase small subunit: CUREI_06570.
  D-Allose 6-phosphate <=> D-Allulose 6-phosphate (R09030, EC 5.3.1.6). Catalysed by ribose 5-phosphate isomerase B: CUREI_09000.
  L-Selenocysteine <=> L-Alanine + Hydrogen selenide. L-Selenocysteine + Reduced acceptor <=> Hydrogen selenide + L-Alanine + Acceptor (R03599, EC 4.4.1.16). Catalysed by cysteine desulfurase / selenocysteine lyase: CUREI_06350.
  Glutaminyl-tRNA <=> L-Glutamyl-tRNA(Gln). Glutaminyl-tRNA + L-Glutamate + Orthophosphate + ADP <=> L-Glutamyl-tRNA(Gln) + L-Glutamine + ATP + H2O (R03905, EC 6.3.5.7). Catalysed by aspartyl-tRNA(Asn)/glutamyl-tRNA(Gln) amidotransferase subunit A: CUREI_05225; aspartyl-tRNA(Asn)/glutamyl-tRNA(Gln) amidotransferase subunit B: CUREI_05290; aspartyl-tRNA(Asn)/glutamyl-tRNA(Gln) amidotransferase subunit C: CUREI_05220.
  L-Selenocysteine <=> L-Selenocystathionine. O-Phosphorylhomoserine + L-Selenocysteine <=> L-Selenocystathionine + Orthophosphate (R04944, EC 2.5.1.48). Catalysed by cystathionine gamma-synthase: CUREI_09015.
  L-Selenocystathionine <=> Selenohomocysteine. L-Selenocystathionine + H2O <=> Selenohomocysteine + Ammonia + Pyruvate (R04941, EC 4.4.1.13). Catalysed by cysteine-S-conjugate beta-lyase: CUREI_08685.
  Selenohomocysteine <=> L-Selenomethionine. Selenohomocysteine + 5-Methyltetrahydropteroyltri-L-glutamate <=> L-Selenomethionine + Tetrahydropteroyltri-L-glutamate (R09365, EC 2.1.1.14). Catalysed by 5-methyltetrahydropteroyltriglutamate--homocysteine methyltransferase: CUREI_00140.
  L-Selenomethionine <=> Selenomethionyl-tRNA(Met). ATP + L-Selenomethionine + tRNA(Met) <=> AMP + Diphosphate + Selenomethionyl-tRNA(Met) (R04773, EC 6.1.1.10). Catalysed by methionyl-tRNA synthetase: CUREI_03825.
  L-Selenocysteine <=> L-Selenocystathionine. O-Succinyl-L-homoserine + L-Selenocysteine <=> L-Selenocystathionine + Succinate (R04946, EC 2.5.1.48). Catalysed by cystathionine gamma-synthase: CUREI_09015.
  Propane-1,2-diol <=> Hydroxyacetone. Propane-1,2-diol + NAD+ <=> Hydroxyacetone + NADH + H+ (R10717, EC 1.1.1.6). Catalysed by glycerol dehydrogenase: CUREI_05005.
  (S)-2-Aminobutanoate <=> 2-Oxobutanoate. (S)-2-Aminobutanoate + 2-Oxoglutarate <=> 2-Oxobutanoate + L-Glutamate (R10991, EC 2.6.1.42). Catalysed by branched-chain amino acid aminotransferase: CUREI_08090.

Other genes on the map:
  CUREI_05045: ATP synthase F0F1 subunit A [K02108]
  CUREI_05055: ATP synthase F0F1 subunit B [K02109]
  CUREI_05050: ATP F0F1 synthase subunit C [K02110]
  CUREI_05065: ATP synthase F0F1 subunit alpha [K02111; EC 7.1.2.2, 7.2.2.1]
  CUREI_05075: ATP F0F1 synthase subunit beta [K02112; EC 7.1.2.2, 7.2.2.1]
  CUREI_05060: ATP F0F1 synthase subunit delta [K02113]
  CUREI_05080: ATP synthase F0F1 subunit epsilon [K02114]
  CUREI_05070: ATP synthase F0F1 subunit gamma [K02115]
  CUREI_09205: cytochrome C oxidase subunit I [K02274; EC 7.1.1.9]
  CUREI_08060: cytochrome B [K02275; EC 7.1.1.9]
  CUREI_08045: cytochrome B [K02276; EC 7.1.1.9]
  CUREI_06010: NADH dehydrogenase [K03885; EC 1.6.5.9]
  CUREI_08040: cytochrome C [K03889; EC 7.1.1.8]
  CUREI_08035: menaquinol-cytochrome C reductase [K03890; EC 7.1.1.8]
  CUREI_08030: menaquinol-cytochrome C reductase [K03891; EC 7.1.1.8]
  CUREI_00175: penicillin-binding protein [K05364]
  CUREI_09820: D-alanyl-D-alanine carboxypeptidase [K07259; EC 3.4.16.4, 3.4.21.-]
  CUREI_00385: membrane protein [K13686; EC 2.4.2.46]
  CUREI_10470: membrane protein [K13687; EC 2.4.2.-]
  CUREI_08055: cytochrome C oxidase [K27109; EC 7.1.1.9]
  CUREI_02375: LytR family transcriptional regulator [K27775]

Modules complete in this genome:
  Valine/isoleucine biosynthesis, pyruvate => valine / 2-oxobutanoate => isoleucine (M00019)
  Cysteine biosynthesis, serine => cysteine (M00021)
  Tryptophan biosynthesis, chorismate => tryptophan (M00023)
  Tetrahydrofolate biosynthesis, GTP => THF (M00126)
  Ornithine biosynthesis, glutamate => ornithine (M00028)
  Adenine ribonucleotide biosynthesis, IMP => ADP,ATP (M00049)
  Guanine ribonucleotide biosynthesis, IMP => GDP,GTP (M00050)
  Deoxyribonucleotide biosynthesis, ADP/GDP/CDP/UDP => dATP/dGTP/dCTP/dUTP (M00053)
  beta-Oxidation, acyl-CoA synthesis (M00086)
  C1-unit interconversion, prokaryotes (M00140)
  Histidine degradation, histidine => N-formiminoglutamate => glutamate (M00045)
  Citrate cycle, first carbon oxidation, oxaloacetate => 2-oxoglutarate (M00010)
  Citrate cycle, second carbon oxidation, 2-oxoglutarate => oxaloacetate (M00011)
  Glycolysis, core module involving three-carbon compounds (M00002)
  Gluconeogenesis, oxaloacetate => fructose-6P (M00003)
  PRPP biosynthesis, ribose-5P => PRPP (M00005)
  Pentose phosphate pathway, oxidative phase, glucose-6P => ribulose-5P (M00006)
  Glycolysis (Embden-Meyerhof pathway), glucose => pyruvate (M00001)
  Citrate cycle (TCA cycle, Krebs cycle) (M00009)
  Proline biosynthesis, glutamate => proline (M00015)
  Lysine biosynthesis, succinyl-DAP pathway, aspartate => lysine (M00016)
  Methionine biosynthesis, aspartate => homoserine => methionine (M00017)
  Threonine biosynthesis, aspartate => homoserine => threonine (M00018)
  Coenzyme A biosynthesis, pantothenate => CoA (M00120)
  Cytochrome bc1 complex respiratory unit (M00151)
  Cytochrome c oxidase, prokaryotes (M00155)
  Isoleucine biosynthesis, threonine => 2-oxobutanoate => isoleucine (M00570)
  F-type ATPase, prokaryotes and chloroplasts (M00157)
  Phosphate acetyltransferase-acetate kinase pathway, acetyl-CoA => acetate (M00579)
  Leucine biosynthesis, 2-oxoisovalerate => 2-oxoisocaproate (M00432)
  Arginine biosynthesis, ornithine => arginine (M00844)
  dTDP-L-Rha biosynthesis, Glc-1P => dTDP-L-Rha (M00793)
  Lipoic acid biosynthesis, plants and bacteria, octanoyl-ACP => dihydrolipoyl-E2/H (M00881)
  Pyrimidine deoxyribonucleotide biosynthesis, UDP => dTTP (M00938)
  Heme biosynthesis, bacteria, glutamyl-tRNA => coproporphyrin III => heme (M00926)
  UDP-GlcNAc biosynthesis, prokaryotes, Fru-6P => UDP-GlcNAc (M00909)
  UDP-MurNAc biosynthesis, Fru-6P => UDP-MurNAc (M00995)
  Mycolic acid biosynthesis, meromycolic acid + alpha-carboxyacyl-CoA + trehalose => TMM => TDM/mAGP/GMM (M00887)
  UDP-Galf biosynthesis, UDP-Glc => UDP-Galf (M01004)
  GDP-Man biosynthesis, Fru-6P => GDP-Man (M01000)
